Beta-alanine metabolism in Butyricimonas virosa ERR2221144
Subsystem of AGORA2 Butyricimonas virosa ERR2221144, a genome-scale metabolic model of Butyricimonas virosa ERR2221144, version 2.01. It holds 4 reactions and 2 genes.

1. Aminobutyraldehyde Dehydrogenase, EC 1.2.1.-, 1.2.1.19, 1.2.1.3
   4-Aminobutanal + Water + Nicotinamide adenine dinucleotide => 4-Aminobutanoate + 2 proton + Nicotinamide adenine dinucleotide - reduced  (cytosol)
   Genes: ERR2221144.contigs.RAST.CDS.625

2. 4-Aminobutyraldehyde:nad[c]+ oxidoreductase, EC 1.2.1.3
   4-Aminobutanal + Water + Nicotinamide adenine dinucleotide phosphate <=> 4-Aminobutanoate + 2 proton + Nicotinamide adenine dinucleotide phosphate - reduced  (cytosol)
   Genes: ERR2221144.contigs.RAST.CDS.625

3. Aspartate 1-Decarboxylase, EC 4.1.1.11, 4.1.1.15
   L-aspartate + proton => beta-alanine + Carbon dioxide  (cytosol)
   Genes: ERR2221144.contigs.RAST.CDS.1357

4. Beta-Aminopropion Aldehyde:NAD+ Oxidoreductase
   beta-Aminopropion aldehyde + Water + Nicotinamide adenine dinucleotide => beta-alanine + 2 proton + Nicotinamide adenine dinucleotide - reduced  (cytosol)
   Genes: ERR2221144.contigs.RAST.CDS.625